Path2Models BMID000000140679: Isoquinoline alkaloid biosynthesis
Organism: Streptococcus parasanguinis (strain ATCC 15912 / DSM 6778 / CIP 104372 / LMG 14537)
1 reaction and 1 gene.
The model assigns no subsystems; reactions are grouped by the KEGG pathway of their KEGG reaction, so a group may be only a fragment of its pathway. Arrows are two-way because the pipeline did not curate directions.

reaction | equation | compartment | EC | gene rule | PMID
morphine:NAD(P)+ 6-oxidoreductase | H(+) + Morphinone + NADPH <-> morphine(1+) + NADP(+) | intracellular | 1.1.1.218 | MetaCyc_GI5E_2061_MONOMER | -